Metabolic pathways - Halarcobacter anaerophilus (part 1 of 6)
KEGG pathway aana01100
Organism: Halarcobacter anaerophilus (Prokaryotes > Bacteria > Campylobacterota > Halarcobacter)
Derived from the reference map by orthology, which does not show that the pathway is active here.
Class: Pathway map

## Fatty acid biosynthesis, elongation (module M00083, complete in this genome)
(1) Acetyl-[acyl-carrier protein] + Malonyl-[acyl-carrier protein] <=> Acetoacetyl-[acp]. Acetyl-[acyl-carrier protein] + Malonyl-[acyl-carrier protein] <=> Acetoacetyl-[acp] + CO2 + Acyl-carrier protein (R04355, EC 2.3.1.179). Catalysed by 3-oxoacyl-[acyl-carrier-protein] synthase II: fabF (AANAER_0443).
(2) Acetoacetyl-[acp] <=> (3R)-3-Hydroxybutanoyl-[acyl-carrier protein]. (3R)-3-Hydroxybutanoyl-[acyl-carrier protein] + NADP+ <=> Acetoacetyl-[acp] + NADPH + H+ (R04533, EC 1.1.1.100). Catalysed by 3-oxoacyl-[acyl-carrier protein] reductase: fabG (AANAER_0445), AANAER_2122, AANAER_2784.
(3) (3R)-3-Hydroxybutanoyl-[acyl-carrier protein] <=> But-2-enoyl-[acyl-carrier protein]. (3R)-3-Hydroxybutanoyl-[acyl-carrier protein] <=> But-2-enoyl-[acyl-carrier protein] + H2O (R04428, EC 4.2.1.59). Catalysed by 3-hydroxyacyl-[acyl-carrier-protein] dehydratase: fabZ (AANAER_2844).
(4) But-2-enoyl-[acyl-carrier protein] <=> Butyryl-[acp]. Butyryl-[acp] + NAD+ <=> But-2-enoyl-[acyl-carrier protein] + NADH + H+ (R04429, EC 1.3.1.9). Catalysed by enoyl-[acyl-carrier protein] reductase I: fabI (AANAER_0361). Alternatively: Butyryl-[acp] + NADP+ <=> But-2-enoyl-[acyl-carrier protein] + NADPH + H+ (R04430, EC 1.3.1.10). Catalysed by enoyl-[acyl-carrier protein] reductase I: fabI.
(5) Butyryl-[acp] + Malonyl-[acyl-carrier protein] <=> 3-Oxohexanoyl-[acp]. Butyryl-[acp] + Malonyl-[acyl-carrier protein] <=> 3-Oxohexanoyl-[acp] + CO2 + Acyl-carrier protein (R04952, EC 2.3.1.179). Catalysed by 3-oxoacyl-[acyl-carrier-protein] synthase II: fabF.
(6) 3-Oxohexanoyl-[acp] <=> (3R)-3-Hydroxyhexanoyl-[acyl-carrier protein]. (3R)-3-Hydroxyhexanoyl-[acyl-carrier protein] + NADP+ <=> 3-Oxohexanoyl-[acp] + NADPH + H+ (R04953, EC 1.1.1.100). Catalysed by 3-oxoacyl-[acyl-carrier protein] reductase: fabG, AANAER_2122, AANAER_2784.
(7) (3R)-3-Hydroxyhexanoyl-[acyl-carrier protein] <=> trans-Hex-2-enoyl-[acp]. (3R)-3-Hydroxyhexanoyl-[acyl-carrier protein] <=> trans-Hex-2-enoyl-[acp] + H2O (R04954, EC 4.2.1.59). Catalysed by 3-hydroxyacyl-[acyl-carrier-protein] dehydratase: fabZ.
(8) trans-Hex-2-enoyl-[acp] <=> Hexanoyl-[acp]. Hexanoyl-[acp] + NAD+ <=> trans-Hex-2-enoyl-[acp] + NADH + H+ (R04955, EC 1.3.1.9). Catalysed by enoyl-[acyl-carrier protein] reductase I: fabI. Alternatively: Hexanoyl-[acp] + NADP+ <=> trans-Hex-2-enoyl-[acp] + NADPH + H+ (R04956, EC 1.3.1.10). Catalysed by enoyl-[acyl-carrier protein] reductase I: fabI.
(9) Hexanoyl-[acp] + Malonyl-[acyl-carrier protein] <=> 3-Oxooctanoyl-[acp]. Hexanoyl-[acp] + Malonyl-[acyl-carrier protein] <=> 3-Oxooctanoyl-[acp] + CO2 + Acyl-carrier protein (R04957, EC 2.3.1.179). Catalysed by 3-oxoacyl-[acyl-carrier-protein] synthase II: fabF.
(10) 3-Oxooctanoyl-[acp] <=> (3R)-3-Hydroxyoctanoyl-[acyl-carrier protein]. (3R)-3-Hydroxyoctanoyl-[acyl-carrier protein] + NADP+ <=> 3-Oxooctanoyl-[acp] + NADPH + H+ (R04536, EC 1.1.1.100). Catalysed by 3-oxoacyl-[acyl-carrier protein] reductase: fabG, AANAER_2122, AANAER_2784.
(11) (3R)-3-Hydroxyoctanoyl-[acyl-carrier protein] <=> trans-Oct-2-enoyl-[acp]. (3R)-3-Hydroxyoctanoyl-[acyl-carrier protein] <=> trans-Oct-2-enoyl-[acp] + H2O (R04537, EC 4.2.1.59). Catalysed by 3-hydroxyacyl-[acyl-carrier-protein] dehydratase: fabZ.
(12) trans-Oct-2-enoyl-[acp] <=> Octanoyl-[acp]. Octanoyl-[acp] + NAD+ <=> trans-Oct-2-enoyl-[acp] + NADH + H+ (R04958, EC 1.3.1.9). Catalysed by enoyl-[acyl-carrier protein] reductase I: fabI. Alternatively: Octanoyl-[acp] + NADP+ <=> trans-Oct-2-enoyl-[acp] + NADPH + H+ (R04959, EC 1.3.1.10). Catalysed by enoyl-[acyl-carrier protein] reductase I: fabI.
(13) Octanoyl-[acp] + Malonyl-[acyl-carrier protein] <=> 3-Oxodecanoyl-[acp]. Octanoyl-[acp] + Malonyl-[acyl-carrier protein] <=> 3-Oxodecanoyl-[acp] + CO2 + Acyl-carrier protein (R04960, EC 2.3.1.179). Catalysed by 3-oxoacyl-[acyl-carrier-protein] synthase II: fabF.
(14) 3-Oxodecanoyl-[acp] <=> (3R)-3-Hydroxydecanoyl-[acyl-carrier protein]. (3R)-3-Hydroxydecanoyl-[acyl-carrier protein] + NADP+ <=> 3-Oxodecanoyl-[acp] + NADPH (R04534, EC 1.1.1.100). Catalysed by 3-oxoacyl-[acyl-carrier protein] reductase: fabG, AANAER_2122, AANAER_2784.
(15) (3R)-3-Hydroxydecanoyl-[acyl-carrier protein] <=> trans-Dec-2-enoyl-[acp]. (3R)-3-Hydroxydecanoyl-[acyl-carrier protein] <=> trans-Dec-2-enoyl-[acp] + H2O (R04535, EC 4.2.1.59). Catalysed by 3-hydroxyacyl-[acyl-carrier-protein] dehydratase: fabZ.
(16) trans-Dec-2-enoyl-[acp] <=> Decanoyl-[acp]. Decanoyl-[acp] + NAD+ <=> trans-Dec-2-enoyl-[acp] + NADH + H+ (R04961, EC 1.3.1.9). Catalysed by enoyl-[acyl-carrier protein] reductase I: fabI. Alternatively: Decanoyl-[acp] + NADP+ <=> trans-Dec-2-enoyl-[acp] + NADPH + H+ (R04962, EC 1.3.1.10). Catalysed by enoyl-[acyl-carrier protein] reductase I: fabI.
(17) Decanoyl-[acp] + Malonyl-[acyl-carrier protein] <=> 3-Oxododecanoyl-[acp]. Decanoyl-[acp] + Malonyl-[acyl-carrier protein] <=> 3-Oxododecanoyl-[acp] + CO2 + Acyl-carrier protein (R04963, EC 2.3.1.179). Catalysed by 3-oxoacyl-[acyl-carrier-protein] synthase II: fabF.
(18) 3-Oxododecanoyl-[acp] <=> (3R)-3-Hydroxydodecanoyl-[acyl-carrier protein]. (3R)-3-Hydroxydodecanoyl-[acyl-carrier protein] + NADP+ <=> 3-Oxododecanoyl-[acp] + NADPH + H+ (R04964, EC 1.1.1.100). Catalysed by 3-oxoacyl-[acyl-carrier protein] reductase: fabG, AANAER_2122, AANAER_2784.
(19) (3R)-3-Hydroxydodecanoyl-[acyl-carrier protein] <=> trans-Dodec-2-enoyl-[acp]. (3R)-3-Hydroxydodecanoyl-[acyl-carrier protein] <=> trans-Dodec-2-enoyl-[acp] + H2O (R04965, EC 4.2.1.59). Catalysed by 3-hydroxyacyl-[acyl-carrier-protein] dehydratase: fabZ.
(20) trans-Dodec-2-enoyl-[acp] <=> Dodecanoyl-[acyl-carrier protein]. Dodecanoyl-[acyl-carrier protein] + NAD+ <=> trans-Dodec-2-enoyl-[acp] + NADH + H+ (R04724, EC 1.3.1.9). Catalysed by enoyl-[acyl-carrier protein] reductase I: fabI. Alternatively: Dodecanoyl-[acyl-carrier protein] + NADP+ <=> trans-Dodec-2-enoyl-[acp] + NADPH + H+ (R04725, EC 1.3.1.10). Catalysed by enoyl-[acyl-carrier protein] reductase I: fabI.
(21) Dodecanoyl-[acyl-carrier protein] + Malonyl-[acyl-carrier protein] <=> 3-Oxotetradecanoyl-[acp]. Dodecanoyl-[acyl-carrier protein] + Malonyl-[acyl-carrier protein] <=> 3-Oxotetradecanoyl-[acp] + CO2 + Acyl-carrier protein (R04726, EC 2.3.1.179). Catalysed by 3-oxoacyl-[acyl-carrier-protein] synthase II: fabF.
(22) 3-Oxotetradecanoyl-[acp] <=> (3R)-3-Hydroxytetradecanoyl-[acyl-carrier protein]. (3R)-3-Hydroxytetradecanoyl-[acyl-carrier protein] + NADP+ <=> 3-Oxotetradecanoyl-[acp] + NADPH + H+ (R04566, EC 1.1.1.100). Catalysed by 3-oxoacyl-[acyl-carrier protein] reductase: fabG, AANAER_2122, AANAER_2784.
(23) (3R)-3-Hydroxytetradecanoyl-[acyl-carrier protein] <=> trans-Tetradec-2-enoyl-[acp]. (3R)-3-Hydroxytetradecanoyl-[acyl-carrier protein] <=> trans-Tetradec-2-enoyl-[acp] + H2O (R04568, EC 4.2.1.59). Catalysed by 3-hydroxyacyl-[acyl-carrier-protein] dehydratase: fabZ.
(24) trans-Tetradec-2-enoyl-[acp] <=> Tetradecanoyl-[acp]. Tetradecanoyl-[acp] + NAD+ <=> trans-Tetradec-2-enoyl-[acp] + NADH + H+ (R04966, EC 1.3.1.9). Catalysed by enoyl-[acyl-carrier protein] reductase I: fabI. Alternatively: Tetradecanoyl-[acp] + NADP+ <=> trans-Tetradec-2-enoyl-[acp] + NADPH + H+ (R04967, EC 1.3.1.10). Catalysed by enoyl-[acyl-carrier protein] reductase I: fabI.
(25) Tetradecanoyl-[acp] + Malonyl-[acyl-carrier protein] <=> 3-Oxohexadecanoyl-[acp]. Tetradecanoyl-[acp] + Malonyl-[acyl-carrier protein] <=> 3-Oxohexadecanoyl-[acp] + CO2 + Acyl-carrier protein (R04968, EC 2.3.1.179). Catalysed by 3-oxoacyl-[acyl-carrier-protein] synthase II: fabF.
(26) 3-Oxohexadecanoyl-[acp] <=> (3R)-3-Hydroxypalmitoyl-[acyl-carrier protein]. (3R)-3-Hydroxypalmitoyl-[acyl-carrier protein] + NADP+ <=> 3-Oxohexadecanoyl-[acp] + NADPH + H+ (R04543, EC 1.1.1.100). Catalysed by 3-oxoacyl-[acyl-carrier protein] reductase: fabG, AANAER_2122, AANAER_2784.
(27) (3R)-3-Hydroxypalmitoyl-[acyl-carrier protein] <=> trans-Hexadec-2-enoyl-[acp]. (3R)-3-Hydroxypalmitoyl-[acyl-carrier protein] <=> trans-Hexadec-2-enoyl-[acp] + H2O (R04544, EC 4.2.1.59). Catalysed by 3-hydroxyacyl-[acyl-carrier-protein] dehydratase: fabZ.
(28) trans-Hexadec-2-enoyl-[acp] <=> Hexadecanoyl-[acp]. Hexadecanoyl-[acp] + NAD+ <=> trans-Hexadec-2-enoyl-[acp] + NADH + H+ (R04969, EC 1.3.1.9). Catalysed by enoyl-[acyl-carrier protein] reductase I: fabI. Alternatively: Hexadecanoyl-[acp] + NADP+ <=> trans-Hexadec-2-enoyl-[acp] + NADPH + H+ (R04970, EC 1.3.1.10). Catalysed by enoyl-[acyl-carrier protein] reductase I: fabI.

## Catechol meta-cleavage, catechol => acetyl-CoA / 4-methylcatechol => propanoyl-CoA (module M00569, complete in this genome)
(1) Catechol <=> 2-Hydroxymuconate semialdehyde. Catechol + Oxygen <=> 2-Hydroxymuconate semialdehyde (R00816, EC 1.13.11.2). Catalysed by catechol 2,3-dioxygenase: dmpB (AANAER_1255).
(2) 2-Hydroxymuconate semialdehyde <=> 2-Hydroxymuconate. 2-Hydroxymuconate semialdehyde + NAD+ + H2O <=> 2-Hydroxymuconate + NADH + H+ (R02762, EC 1.2.1.85). Catalysed by aminomuconate-semialdehyde/2-hydroxymuconate-6-semialdehyde dehydrogenase: dmpC (AANAER_1257).
(3) 2-Hydroxymuconate <=> gamma-Oxalocrotonate (R03966, EC 5.3.2.6). Catalysed by 4-oxalocrotonate tautomerase: AANAER_1046, dmpI (AANAER_1262).
(4) gamma-Oxalocrotonate <=> 2-Hydroxy-2,4-pentadienoate. gamma-Oxalocrotonate <=> 2-Hydroxy-2,4-pentadienoate + CO2 (R02602, EC 4.1.1.77). Catalysed by 2-oxo-3-hexenedioate decarboxylase: dmpH (AANAER_1261).
- Alternative to steps 2-4: 2-Hydroxymuconate semialdehyde <=> 2-Hydroxy-2,4-pentadienoate. 2-Hydroxy-2,4-pentadienoate + Formate <=> 2-Hydroxymuconate semialdehyde + H2O (R02604, EC 3.7.1.9). Catalysed by 2-hydroxymuconate-semialdehyde hydrolase: bphD (AANAER_1263).
(5) 2-Hydroxy-2,4-pentadienoate <=> 4-Hydroxy-2-oxopentanoate. 2-Hydroxy-2,4-pentadienoate + H2O <=> 4-Hydroxy-2-oxopentanoate (R02601, EC 4.2.1.80). Catalysed by 2-oxopent-4-enoate/cis-2-oxohex-4-enoate hydratase: dmpE (AANAER_1258).
(6) 4-Hydroxy-2-oxopentanoate <=> Pyruvate + Acetaldehyde. Acetaldehyde + Pyruvate <=> 4-Hydroxy-2-oxopentanoate (R00750, EC 4.1.3.39). Catalysed by 4-hydroxy 2-oxovalerate aldolase: AANAER_1283; 4-hydroxy-2-oxovalerate/4-hydroxy-2-oxohexanoate aldolase: dmpG (AANAER_1260).
(7) Acetaldehyde <=> Acetyl-CoA. Acetaldehyde + CoA + NAD+ <=> Acetyl-CoA + NADH + H+ (R00228, EC 1.2.1.10). Catalysed by acetaldehyde/propanal dehydrogenase: dmpF (AANAER_1259).
(8) New starting compound: 4-Methylcatechol <=> 2-Hydroxy-5-methyl-cis,cis-muconic semialdehyde. 4-Methylcatechol + Oxygen <=> 2-Hydroxy-5-methyl-cis,cis-muconic semialdehyde (R05295, EC 1.13.11.2). Catalysed by catechol 2,3-dioxygenase: dmpB.
(9) 2-Hydroxy-5-methyl-cis,cis-muconic semialdehyde <=> 2-Hydroxy-5-methyl-cis,cis-muconate. 2-Hydroxy-5-methyl-cis,cis-muconic semialdehyde + NAD+ + H2O <=> 2-Hydroxy-5-methyl-cis,cis-muconate + NADH + H+ (R05353, EC 1.2.1.85). Catalysed by aminomuconate-semialdehyde/2-hydroxymuconate-6-semialdehyde dehydrogenase: dmpC.
(10) 2-Hydroxy-5-methyl-cis,cis-muconate <=> 2-Oxo-5-methyl-cis-muconate (R05389, EC 5.3.2.6). Catalysed by 4-oxalocrotonate tautomerase: AANAER_1046, dmpI.
(11) 2-Oxo-5-methyl-cis-muconate <=> 2-Hydroxy-cis-hex-2,4-dienoate. 2-Oxo-5-methyl-cis-muconate <=> 2-Hydroxy-cis-hex-2,4-dienoate + CO2 (R05374, EC 4.1.1.77). Catalysed by 2-oxo-3-hexenedioate decarboxylase: dmpH.
- Alternative to steps 9-11: 2-Hydroxy-5-methyl-cis,cis-muconic semialdehyde <=> 2-Hydroxy-cis-hex-2,4-dienoate. 2-Hydroxy-5-methyl-cis,cis-muconic semialdehyde + H2O <=> Formate + 2-Hydroxy-cis-hex-2,4-dienoate (R05865, EC 3.7.1.9). Catalysed by 2-hydroxymuconate-semialdehyde hydrolase: bphD.
(12) 2-Hydroxy-cis-hex-2,4-dienoate <=> 4-Hydroxy-2-oxohexanoic acid. 2-Hydroxy-cis-hex-2,4-dienoate + H2O <=> 4-Hydroxy-2-oxohexanoic acid (R05864, EC 4.2.1.132). Catalysed by 2-oxopent-4-enoate/cis-2-oxohex-4-enoate hydratase: dmpE.
(13) 4-Hydroxy-2-oxohexanoic acid <=> Pyruvate + Propanal. Propanal + Pyruvate <=> 4-Hydroxy-2-oxohexanoic acid (R05298, EC 4.1.3.43). Catalysed by 4-hydroxy-2-oxovalerate/4-hydroxy-2-oxohexanoate aldolase: dmpG.
(14) Propanal <=> Propanoyl-CoA. Propanal + NAD+ + CoA <=> Propanoyl-CoA + NADH + H+ (R09097, EC 1.2.1.87). Catalysed by acetaldehyde/propanal dehydrogenase: dmpF.

## Valine/isoleucine biosynthesis, pyruvate => valine / 2-oxobutanoate => isoleucine (module M00019, complete in this genome)
(1) Pyruvate <=> (S)-2-Acetolactate. (S)-2-Acetolactate + CO2 <=> 2 Pyruvate (R00226, EC 2.2.1.6). Catalysed by acetolactate synthase I/II/III large subunit: ilvI (AANAER_1595), als (AANAER_2548), AANAER_2785; acetolactate synthase I/III small subunit: ilvH (AANAER_1594).
(2) (S)-2-Acetolactate <=> 3-Hydroxy-3-methyl-2-oxobutanoic acid (R05071, EC 1.1.1.86). Catalysed by ketol-acid reductoisomerase: ilvC (AANAER_2647).
(3) 3-Hydroxy-3-methyl-2-oxobutanoic acid => (R)-2,3-Dihydroxy-3-methylbutanoate. (R)-2,3-Dihydroxy-3-methylbutanoate + NADP+ <=> 3-Hydroxy-3-methyl-2-oxobutanoic acid + NADPH + H+ (R04440, EC 1.1.1.86). Catalysed by ketol-acid reductoisomerase: ilvC.
- Alternative to steps 2-3: (S)-2-Acetolactate => (R)-2,3-Dihydroxy-3-methylbutanoate. (R)-2,3-Dihydroxy-3-methylbutanoate + NADP+ <=> (S)-2-Acetolactate + NADPH + H+ (R04439, EC 1.1.1.86). Catalysed by ketol-acid reductoisomerase: ilvC.
(4) (R)-2,3-Dihydroxy-3-methylbutanoate <=> 3-Methyl-2-oxobutanoic acid. (R)-2,3-Dihydroxy-3-methylbutanoate <=> 3-Methyl-2-oxobutanoic acid + H2O (R04441, EC 4.2.1.9). Catalysed by dihydroxy-acid dehydratase: ilvD (AANAER_2739).
(5) 3-Methyl-2-oxobutanoic acid <=> L-Valine. L-Valine + 2-Oxoglutarate <=> 3-Methyl-2-oxobutanoic acid + L-Glutamate (R01214, EC 2.6.1.42). Catalysed by branched-chain amino acid aminotransferase: ilvE (AANAER_0249).
(6) New starting compound: 2-Oxobutanoate <=> (S)-2-Aceto-2-hydroxybutanoate. Pyruvate + 2-Oxobutanoate <=> (S)-2-Aceto-2-hydroxybutanoate + CO2 (R08648, EC 2.2.1.6). Catalysed by acetolactate synthase I/II/III large subunit: ilvI, als, AANAER_2785; acetolactate synthase I/III small subunit: ilvH.
(7) (S)-2-Aceto-2-hydroxybutanoate <=> (R)-3-Hydroxy-3-methyl-2-oxopentanoate (R05069, EC 1.1.1.86). Catalysed by ketol-acid reductoisomerase: ilvC.
(8) (R)-3-Hydroxy-3-methyl-2-oxopentanoate => (R)-2,3-Dihydroxy-3-methylpentanoate. (R)-2,3-Dihydroxy-3-methylpentanoate + NADP+ <=> (R)-3-Hydroxy-3-methyl-2-oxopentanoate + NADPH + H+ (R05068, EC 1.1.1.86). Catalysed by ketol-acid reductoisomerase: ilvC.
(9) (R)-2,3-Dihydroxy-3-methylpentanoate <=> (S)-3-Methyl-2-oxopentanoic acid. (R)-2,3-Dihydroxy-3-methylpentanoate <=> (S)-3-Methyl-2-oxopentanoic acid + H2O (R05070, EC 4.2.1.9). Catalysed by dihydroxy-acid dehydratase: ilvD.
(10) (S)-3-Methyl-2-oxopentanoic acid <=> L-Isoleucine. L-Isoleucine + 2-Oxoglutarate <=> (S)-3-Methyl-2-oxopentanoic acid + L-Glutamate (R02199, EC 2.6.1.42). Catalysed by branched-chain amino acid aminotransferase: ilvE.

## Histidine biosynthesis, PRPP => histidine (module M00026, complete in this genome)
(1) 5-Phospho-alpha-D-ribose 1-diphosphate <=> 1-(5-Phospho-D-ribosyl)-ATP. 1-(5-Phospho-D-ribosyl)-ATP + Diphosphate <=> ATP + 5-Phospho-alpha-D-ribose 1-diphosphate (R01071, EC 2.4.2.17). Catalysed by ATP phosphoribosyltransferase: hisG(S) (AANAER_0491).
(2) 1-(5-Phospho-D-ribosyl)-ATP <=> Phosphoribosyl-AMP. 1-(5-Phospho-D-ribosyl)-ATP + H2O <=> Phosphoribosyl-AMP + Diphosphate (R04035, EC 3.6.1.31). Catalysed by phosphoribosyl-AMP cyclohydrolase / phosphoribosyl-ATP pyrophosphohydrolase: hisIE (AANAER_0246).
(3) Phosphoribosyl-AMP <=> 5-(5-Phospho-D-ribosylaminoformimino)-1-(5-phosphoribosyl)-imidazole-4-carboxamide. Phosphoribosyl-AMP + H2O <=> 5-(5-Phospho-D-ribosylaminoformimino)-1-(5-phosphoribosyl)-imidazole-4-carboxamide (R04037, EC 3.5.4.19). Catalysed by phosphoribosyl-AMP cyclohydrolase / phosphoribosyl-ATP pyrophosphohydrolase: hisIE.
(4) 5-(5-Phospho-D-ribosylaminoformimino)-1-(5-phosphoribosyl)-imidazole-4-carboxamide <=> N-(5'-Phospho-D-1'-ribulosylformimino)-5-amino-1-(5''-phospho-D-ribosyl)-4-imidazolecarboxamide (R04640, EC 5.3.1.16). Catalysed by phosphoribosylformimino-5-aminoimidazole carboxamide ribotide isomerase: hisA (AANAER_0644).
(5) N-(5'-Phospho-D-1'-ribulosylformimino)-5-amino-1-(5''-phospho-D-ribosyl)-4-imidazolecarboxamide <=> D-erythro-1-(Imidazol-4-yl)glycerol 3-phosphate. N-(5'-Phospho-D-1'-ribulosylformimino)-5-amino-1-(5''-phospho-D-ribosyl)-4-imidazolecarboxamide + L-Glutamine <=> D-erythro-1-(Imidazol-4-yl)glycerol 3-phosphate + 1-(5'-Phosphoribosyl)-5-amino-4-imidazolecarboxamide + L-Glutamate (R04558, EC 4.3.2.10). Catalysed by imidazole glycerol-phosphate synthase subunit HisF: hisF (AANAER_0177); imidazole glycerol-phosphate synthase subunit HisH: hisH (AANAER_0647).
(6) D-erythro-1-(Imidazol-4-yl)glycerol 3-phosphate <=> 3-(Imidazol-4-yl)-2-oxopropyl phosphate. D-erythro-1-(Imidazol-4-yl)glycerol 3-phosphate <=> 3-(Imidazol-4-yl)-2-oxopropyl phosphate + H2O (R03457, EC 4.2.1.19). Catalysed by imidazoleglycerol-phosphate dehydratase: hisB (AANAER_1769).
(7) 3-(Imidazol-4-yl)-2-oxopropyl phosphate <=> L-Histidinol phosphate. L-Histidinol phosphate + 2-Oxoglutarate <=> 3-(Imidazol-4-yl)-2-oxopropyl phosphate + L-Glutamate (R03243, EC 2.6.1.9). Catalysed by histidinol-phosphate aminotransferase: hisC (AANAER_0365).
(8) L-Histidinol phosphate <=> L-Histidinol. L-Histidinol phosphate + H2O <=> L-Histidinol + Orthophosphate (R03013, EC 3.1.3.15). Catalysed by histidinol-phosphatase (PHP family): hisJ (AANAER_2506).
(9) L-Histidinol <=> L-Histidinal. L-Histidinol + NAD+ <=> L-Histidinal + NADH + H+ (R03012, EC 1.1.1.23). Catalysed by histidinol dehydrogenase: hisD (AANAER_0557).
(10) L-Histidinal <=> L-Histidine. L-Histidinal + H2O + NAD+ <=> L-Histidine + NADH + H+ (R01163, EC 1.1.1.23). Catalysed by histidinol dehydrogenase: hisD.

## Glycolysis (Embden-Meyerhof pathway), glucose => pyruvate (module M00001, complete in this genome)
(1) alpha-D-Glucose <=> alpha-D-Glucose 6-phosphate. ATP + alpha-D-Glucose <=> ADP + alpha-D-Glucose 6-phosphate (R01786, EC 2.7.1.2). Catalysed by glucokinase: glk (AANAER_0337).
(2) alpha-D-Glucose 6-phosphate <=> D-Fructose 6-phosphate (R13199, EC 5.3.1.9). Catalysed by glucose-6-phosphate isomerase: pgi (AANAER_2347).
(3) D-Fructose 6-phosphate <=> D-Fructose 1,6-bisphosphate. ATP + D-Fructose 6-phosphate <=> ADP + D-Fructose 1,6-bisphosphate (R00756, EC 2.7.1.11). Catalysed by 6-phosphofructokinase 1: pfk (AANAER_2721).
(4) D-Fructose 1,6-bisphosphate <=> Glycerone phosphate + D-Glyceraldehyde 3-phosphate (R01068, EC 4.1.2.13). Catalysed by fructose-bisphosphate aldolase, class II: fbaA (AANAER_0551).
(5) Glycerone phosphate <=> D-Glyceraldehyde 3-phosphate. D-Glyceraldehyde 3-phosphate <=> Glycerone phosphate (R01015, EC 5.3.1.1). Catalysed by triosephosphate isomerase (TIM): tpiA (AANAER_0360).
(6) D-Glyceraldehyde 3-phosphate <=> 3-Phospho-D-glyceroyl phosphate. D-Glyceraldehyde 3-phosphate + Orthophosphate + NAD+ <=> 3-Phospho-D-glyceroyl phosphate + NADH + H+ (R01061, EC 1.2.1.12). Catalysed by glyceraldehyde 3-phosphate dehydrogenase (phosphorylating): gapA (AANAER_0358), gap (AANAER_2722).
(7) 3-Phospho-D-glyceroyl phosphate <=> 3-Phospho-D-glycerate. ATP + 3-Phospho-D-glycerate <=> ADP + 3-Phospho-D-glyceroyl phosphate (R01512, EC 2.7.2.3). Catalysed by phosphoglycerate kinase: pgk (AANAER_0359).
(8) 3-Phospho-D-glycerate <=> 2-Phospho-D-glycerate. 2-Phospho-D-glycerate <=> 3-Phospho-D-glycerate (R01518, EC 5.4.2.12). Catalysed by 2,3-bisphosphoglycerate-independent phosphoglycerate mutase: pgm (AANAER_2502).
(9) 2-Phospho-D-glycerate <=> Phosphoenolpyruvate. 2-Phospho-D-glycerate <=> Phosphoenolpyruvate + H2O (R00658, EC 4.2.1.11). Catalysed by enolase 1/2/3: eno (AANAER_2801).
(10) Phosphoenolpyruvate <=> Pyruvate. ATP + Pyruvate <=> ADP + Phosphoenolpyruvate (R00200, EC 2.7.1.40). Catalysed by pyruvate kinase: pykF (AANAER_2610).

## Lysine biosynthesis, succinyl-DAP pathway, aspartate => lysine (module M00016, complete in this genome)
(1) L-Aspartate <=> 4-Phospho-L-aspartate. ATP + L-Aspartate <=> ADP + 4-Phospho-L-aspartate (R00480, EC 2.7.2.4). Catalysed by aspartate kinase: lysC (AANAER_1560), AANAER_1800.
(2) 4-Phospho-L-aspartate <=> L-Aspartate 4-semialdehyde. L-Aspartate 4-semialdehyde + Orthophosphate + NADP+ <=> 4-Phospho-L-aspartate + NADPH + H+ (R02291, EC 1.2.1.11). Catalysed by aspartate-semialdehyde dehydrogenase: asd (AANAER_2026).
(3) L-Aspartate 4-semialdehyde <=> (2S,4S)-4-Hydroxy-2,3,4,5-tetrahydrodipicolinate. L-Aspartate 4-semialdehyde + Pyruvate <=> (2S,4S)-4-Hydroxy-2,3,4,5-tetrahydrodipicolinate + H2O (R10147, EC 4.3.3.7). Catalysed by 4-hydroxy-tetrahydrodipicolinate synthase: dapA (AANAER_1924).
(4) (2S,4S)-4-Hydroxy-2,3,4,5-tetrahydrodipicolinate <=> 2,3,4,5-Tetrahydrodipicolinate. 2,3,4,5-Tetrahydrodipicolinate + NAD+ + H2O <=> (2S,4S)-4-Hydroxy-2,3,4,5-tetrahydrodipicolinate + NADH + H+ (R04198, EC 1.17.1.8). Catalysed by 4-hydroxy-tetrahydrodipicolinate reductase: dapB (AANAER_0398). Alternatively: 2,3,4,5-Tetrahydrodipicolinate + NADP+ + H2O <=> (2S,4S)-4-Hydroxy-2,3,4,5-tetrahydrodipicolinate + NADPH + H+ (R04199, EC 1.17.1.8). Catalysed by 4-hydroxy-tetrahydrodipicolinate reductase: dapB.
(5) 2,3,4,5-Tetrahydrodipicolinate <=> N-Succinyl-2-L-amino-6-oxoheptanedioate. Succinyl-CoA + 2,3,4,5-Tetrahydrodipicolinate + H2O <=> CoA + N-Succinyl-2-L-amino-6-oxoheptanedioate (R04365, EC 2.3.1.117). Catalysed by 2,3,4,5-tetrahydropyridine-2,6-dicarboxylate N-succinyltransferase: dapD (AANAER_1141).
(6) N-Succinyl-2-L-amino-6-oxoheptanedioate <=> N-Succinyl-LL-2,6-diaminoheptanedioate. N-Succinyl-LL-2,6-diaminoheptanedioate + 2-Oxoglutarate <=> N-Succinyl-2-L-amino-6-oxoheptanedioate + L-Glutamate (R04475, EC 2.6.1.17). Catalysed by acetylornithine/N-succinyldiaminopimelate aminotransferase: argD (AANAER_2608).
(7) N-Succinyl-LL-2,6-diaminoheptanedioate <=> LL-2,6-Diaminoheptanedioate. N-Succinyl-LL-2,6-diaminoheptanedioate + H2O <=> Succinate + LL-2,6-Diaminoheptanedioate (R02734, EC 3.5.1.18). Catalysed by succinyl-diaminopimelate desuccinylase: dapE (AANAER_1293).
(8) LL-2,6-Diaminoheptanedioate <=> meso-2,6-Diaminoheptanedioate (R02735, EC 5.1.1.7). Catalysed by diaminopimelate epimerase: dapF (AANAER_0221).
(9) meso-2,6-Diaminoheptanedioate <=> L-Lysine. meso-2,6-Diaminoheptanedioate <=> L-Lysine + CO2 (R00451, EC 4.1.1.20). Catalysed by diaminopimelate decarboxylase: lysA (AANAER_0362).

## Methionine biosynthesis, aspartate => homoserine => methionine (module M00017, complete in this genome)
(1) L-Aspartate <=> 4-Phospho-L-aspartate. Reaction R00480 (lysC, AANAER_1800), as in step 1 of module M00016.
(2) 4-Phospho-L-aspartate <=> L-Aspartate 4-semialdehyde. Reaction R02291 (asd), as in step 2 of module M00016.
(3) L-Aspartate 4-semialdehyde <=> L-Homoserine. L-Homoserine + NAD+ <=> L-Aspartate 4-semialdehyde + NADH + H+ (R01773, EC 1.1.1.3). Catalysed by homoserine dehydrogenase: hom (AANAER_0193). Alternatively: L-Homoserine + NADP+ <=> L-Aspartate 4-semialdehyde + NADPH + H+ (R01775, EC 1.1.1.3). Catalysed by homoserine dehydrogenase: hom.
(4) L-Homoserine <=> O-Succinyl-L-homoserine. Succinyl-CoA + L-Homoserine <=> CoA + O-Succinyl-L-homoserine (R01777, EC 2.3.1.46). Catalysed by homoserine O-acetyltransferase/O-succinyltransferase: metX (AANAER_1212).
(5) O-Succinyl-L-homoserine <=> L-Cystathionine. O-Succinyl-L-homoserine + L-Cysteine <=> L-Cystathionine + Succinate (R03260, EC 2.5.1.48). Catalysed by cystathionine gamma-synthase: AANAER_0815.
(6) From the product of step 3: L-Homoserine <=> O-Phospho-L-homoserine. ATP + L-Homoserine <=> ADP + O-Phospho-L-homoserine (R01771, EC 2.7.1.39). Catalysed by homoserine kinase: thrB (AANAER_0426); homoserine kinase type II: AANAER_1654.
(7) O-Phospho-L-homoserine <=> L-Cystathionine. Reaction R13363. No gene is listed for this step.
(8) L-Cystathionine <=> L-Homocysteine. L-Cystathionine + H2O <=> L-Homocysteine + Ammonia + Pyruvate (R01286, EC 4.4.1.13). Catalysed by cysteine-S-conjugate beta-lyase: metC (AANAER_0816); cysteine-S-conjugate beta-lyase: AANAER_1388, AANAER_2123, AANAER_2528.
(9) L-Homocysteine <=> L-Methionine. 5-Methyltetrahydrofolate + L-Homocysteine <=> Tetrahydrofolate + L-Methionine (R00946, EC 2.1.1.13). Catalysed by 5-methyltetrahydrofolate--homocysteine methyltransferase: metH (AANAER_0251). Alternatively: 5-Methyltetrahydropteroyltri-L-glutamate + L-Homocysteine <=> Tetrahydropteroyltri-L-glutamate + L-Methionine (R04405, EC 2.1.1.14). Catalysed by 5-methyltetrahydropteroyltriglutamate--homocysteine methyltransferase: metE (AANAER_0464).

## Heme biosynthesis, plants and bacteria, glutamate => heme (module M00121, complete in this genome)
(1) L-Glutamate <=> L-Glutamyl-tRNA(Glu). tRNA(Glu) + L-Glutamate + ATP <=> L-Glutamyl-tRNA(Glu) + Diphosphate + AMP (R05578, EC 6.1.1.17). Catalysed by glutamyl-tRNA synthetase: gltX2 (AANAER_0181), gltX1 (AANAER_1552).
(2) L-Glutamyl-tRNA(Glu) <=> (S)-4-Amino-5-oxopentanoate. L-Glutamyl-tRNA(Glu) + NADPH + H+ <=> (S)-4-Amino-5-oxopentanoate + tRNA(Glu) + NADP+ (R04109, EC 1.2.1.70). Catalysed by glutamyl-tRNA reductase: hemA (AANAER_0560).
(3) (S)-4-Amino-5-oxopentanoate <=> 5-Aminolevulinate. 5-Aminolevulinate <=> (S)-4-Amino-5-oxopentanoate (R02272, EC 5.4.3.8). Catalysed by glutamate-1-semialdehyde 2,1-aminomutase: hemL (AANAER_1155).
(4) 5-Aminolevulinate <=> Porphobilinogen. 2 5-Aminolevulinate <=> Porphobilinogen + 2 H2O (R00036, EC 4.2.1.24). Catalysed by porphobilinogen synthase: hemB (AANAER_1458).
(5) Porphobilinogen <=> Hydroxymethylbilane. 4 Porphobilinogen + H2O <=> Hydroxymethylbilane + 4 Ammonia (R00084, EC 2.5.1.61). Catalysed by hydroxymethylbilane synthase: hemC (AANAER_2579).
(6) Hydroxymethylbilane <=> Uroporphyrinogen III. Hydroxymethylbilane <=> Uroporphyrinogen III + H2O (R03165, EC 4.2.1.75). Catalysed by uroporphyrinogen-III synthase: hemD (AANAER_1582).
(7) Uroporphyrinogen III <=> Coproporphyrinogen III. Uroporphyrinogen III <=> Coproporphyrinogen III + 4 CO2 (R03197, EC 4.1.1.37). Catalysed by uroporphyrinogen decarboxylase: hemE (AANAER_2024).
(8) Coproporphyrinogen III <=> Protoporphyrinogen IX. Coproporphyrinogen III + 2 S-Adenosyl-L-methionine <=> Protoporphyrinogen IX + 2 CO2 + 2 L-Methionine + 2 5'-Deoxyadenosine (R06895, EC 1.3.98.3). Catalysed by oxygen-independent coproporphyrinogen III oxidase: hemN1 (AANAER_1447).
(9) Protoporphyrinogen IX <=> Protoporphyrin. Protoporphyrinogen IX + 3 Acceptor <=> Protoporphyrin + 3 Reduced acceptor (R12605, EC 1.3.99.-). Catalysed by protoporphyrinogen IX oxidase: AANAER_0171.
(10) Protoporphyrin <=> Heme. Protoporphyrin + Fe2+ <=> Heme + 2 H+ (R00310, EC 4.98.1.1). Catalysed by protoporphyrin/coproporphyrin ferrochelatase: hemH (AANAER_0735).

## Deoxyribonucleotide biosynthesis, ADP/GDP/CDP/UDP => dATP/dGTP/dCTP/dUTP (module M00053, complete in this genome)
(1) ADP <=> dADP. dADP + Thioredoxin disulfide + H2O <=> Thioredoxin + ADP (R02017, EC 1.17.4.1). Catalysed by ribonucleoside-diphosphate reductase alpha chain: nrdA (AANAER_0121); ribonucleoside-diphosphate reductase beta chain: nrdB (AANAER_0122).
(2) dADP <=> dATP. ATP + dADP <=> ADP + dATP (R01137, EC 2.7.4.6). Catalysed by nucleoside-diphosphate kinase: ndk (AANAER_2592).
(3) New starting compound: GDP <=> dGDP. dGDP + Thioredoxin disulfide + H2O <=> GDP + Thioredoxin (R02019, EC 1.17.4.1). Catalysed by ribonucleoside-diphosphate reductase alpha chain: nrdA; ribonucleoside-diphosphate reductase beta chain: nrdB.
(4) dGDP <=> dGTP. ATP + dGDP <=> ADP + dGTP (R01857, EC 2.7.4.6). Catalysed by nucleoside-diphosphate kinase: ndk.
(5) New starting compound: CDP <=> dCDP. dCDP + Thioredoxin disulfide + H2O <=> Thioredoxin + CDP (R02024, EC 1.17.4.1). Catalysed by ribonucleoside-diphosphate reductase alpha chain: nrdA; ribonucleoside-diphosphate reductase beta chain: nrdB.
(6) dCDP <=> dCTP. ATP + dCDP <=> ADP + dCTP (R02326, EC 2.7.4.6). Catalysed by nucleoside-diphosphate kinase: ndk.
(7) New starting compound: UDP <=> dUDP. dUDP + Thioredoxin disulfide + H2O <=> Thioredoxin + UDP (R02018, EC 1.17.4.1). Catalysed by ribonucleoside-diphosphate reductase alpha chain: nrdA; ribonucleoside-diphosphate reductase beta chain: nrdB.
(8) dUDP <=> dUTP. ATP + dUDP <=> ADP + dUTP (R02331, EC 2.7.4.6). Catalysed by nucleoside-diphosphate kinase: ndk.

## Gluconeogenesis, oxaloacetate => fructose-6P (module M00003, complete in this genome)
(1) Oxaloacetate <=> Phosphoenolpyruvate. ATP + Oxaloacetate <=> ADP + Phosphoenolpyruvate + CO2 (R00341, EC 4.1.1.49). Catalysed by phosphoenolpyruvate carboxykinase (ATP): pckA (AANAER_1539).
(2) Phosphoenolpyruvate <=> 2-Phospho-D-glycerate. Reaction R00658 (eno), as in step 9 of module M00001.
(3) 2-Phospho-D-glycerate <=> 3-Phospho-D-glycerate. Reaction R01518 (pgm), as in step 8 of module M00001.
(4) 3-Phospho-D-glycerate <=> 3-Phospho-D-glyceroyl phosphate. Reaction R01512 (pgk), as in step 7 of module M00001.
(5) 3-Phospho-D-glyceroyl phosphate <=> D-Glyceraldehyde 3-phosphate. Reaction R01061 (gapA, gap), as in step 6 of module M00001.
(6) D-Glyceraldehyde 3-phosphate <=> Glycerone phosphate. Reaction R01015 (tpiA), as in step 5 of module M00001.
(7) Glycerone phosphate + D-Glyceraldehyde 3-phosphate <=> D-Fructose 1,6-bisphosphate. Reaction R01068 (fbaA), as in step 4 of module M00001.
(8) D-Fructose 1,6-bisphosphate <=> D-Fructose 6-phosphate. D-Fructose 1,6-bisphosphate + H2O <=> D-Fructose 6-phosphate + Orthophosphate (R00762, EC 3.1.3.11). Catalysed by fructose-1,6-bisphosphatase I: fbp (AANAER_1547), fbp2 (AANAER_2712).

## PreQ1 biosynthesis, GTP => 7-Aminomethyl-7-deazaguanine (module M00988, complete in this genome)
(1) GTP <=> Formamidopyrimidine nucleoside triphosphate. GTP + H2O <=> Formamidopyrimidine nucleoside triphosphate (R00428, EC 3.5.4.16). Catalysed by GTP cyclohydrolase IA: folE (AANAER_2325); GTP cyclohydrolase I: AANAER_2419.
(2) Formamidopyrimidine nucleoside triphosphate <=> 2,5-Diaminopyrimidine nucleoside triphosphate. Formamidopyrimidine nucleoside triphosphate + H2O <=> 2,5-Diaminopyrimidine nucleoside triphosphate + Formate (R05046, EC 3.5.4.16). Catalysed by GTP cyclohydrolase IA: folE; GTP cyclohydrolase I: AANAER_2419.
(3) 2,5-Diaminopyrimidine nucleoside triphosphate <=> 2,5-Diamino-6-(5'-triphosphoryl-3',4'-trihydroxy-2'-oxopentyl)-amino-4-oxopyrimidine (R05048, EC 3.5.4.16). Catalysed by GTP cyclohydrolase IA: folE; GTP cyclohydrolase I: AANAER_2419.
(4) 2,5-Diamino-6-(5'-triphosphoryl-3',4'-trihydroxy-2'-oxopentyl)-amino-4-oxopyrimidine <=> 7,8-Dihydroneopterin 3'-triphosphate. 7,8-Dihydroneopterin 3'-triphosphate + H2O <=> 2,5-Diamino-6-(5'-triphosphoryl-3',4'-trihydroxy-2'-oxopentyl)-amino-4-oxopyrimidine (R04639, EC 3.5.4.16). Catalysed by GTP cyclohydrolase IA: folE; GTP cyclohydrolase I: AANAER_2419.
(5) 7,8-Dihydroneopterin 3'-triphosphate <=> 6-Carboxy-5,6,7,8-tetrahydropterin. 7,8-Dihydroneopterin 3'-triphosphate + H2O <=> 6-Carboxy-5,6,7,8-tetrahydropterin + Acetaldehyde + Triphosphate (R09959, EC 4.1.2.50). Catalysed by 6-pyruvoyltetrahydropterin/6-carboxytetrahydropterin synthase: queD (AANAER_0447).
(6) 6-Carboxy-5,6,7,8-tetrahydropterin <=> 7-Carboxy-7-carbaguanine. 6-Carboxy-5,6,7,8-tetrahydropterin <=> 7-Carboxy-7-carbaguanine + Ammonia (R10002, EC 4.3.99.3). Catalysed by 7-carboxy-7-deazaguanine synthase: queE (AANAER_0446).
(7) 7-Carboxy-7-carbaguanine <=> 7-Cyano-7-carbaguanine. 2 ATP + Ammonia + 7-Carboxy-7-carbaguanine <=> 2 AMP + 2 Diphosphate + 7-Cyano-7-carbaguanine (R09978, EC 6.3.4.20). Catalysed by 7-cyano-7-deazaguanine synthase: queC (AANAER_0448).
(8) 7-Cyano-7-carbaguanine <=> 7-Aminomethyl-7-carbaguanine. 7-Aminomethyl-7-carbaguanine + 2 NADP+ <=> 7-Cyano-7-carbaguanine + 2 NADPH + 2 H+ (R07605, EC 1.7.1.13). Catalysed by 7-cyano-7-deazaguanine reductase: queF (AANAER_0015).

## Shikimate pathway, phosphoenolpyruvate + erythrose-4P => chorismate (module M00022, complete in this genome)
(1) Phosphoenolpyruvate + D-Erythrose 4-phosphate <=> 2-Dehydro-3-deoxy-D-arabino-heptonate 7-phosphate. Phosphoenolpyruvate + D-Erythrose 4-phosphate + H2O <=> 2-Dehydro-3-deoxy-D-arabino-heptonate 7-phosphate + Orthophosphate (R01826, EC 2.5.1.54). Catalysed by 3-deoxy-7-phosphoheptulonate synthase: aroG (AANAER_2660).
